Pathway: Lysine degradation - Trichoderma reesei QM6a
KEGG pathway tre00310
Organism: Trichoderma reesei QM6a (Eukaryotes > Fungi > Ascomycetes > Sordariomycetes)
The steps and any description are KEGG's general ones. This genome's genes are matched to them by orthology.
Class: Metabolism > Amino acid metabolism

Reactions:
* 5-Oxopentanoate <=> Glutarate. 5-Oxopentanoate + NAD+ + H2O <=> Glutarate + NADH + H+ (R02401, EC 1.2.1.20). Catalysed by succinate-semialdehyde dehydrogenase / glutarate-semialdehyde dehydrogenase: TRIREDRAFT_22741.
* Glutaryl-CoA => Crotonoyl-CoA. Glutaryl-CoA + Electron-transferring flavoprotein <=> Crotonoyl-CoA + Reduced electron-transferring flavoprotein + CO2 (R02488, EC 1.3.8.6). Catalysed by glutaryl-CoA dehydrogenase: TRIREDRAFT_123771.
* Crotonoyl-CoA => (S)-3-Hydroxybutanoyl-CoA. (S)-3-Hydroxybutanoyl-CoA <=> Crotonoyl-CoA + H2O (R03026, EC 4.2.1.17). Catalysed by enoyl-CoA hydratase: TRIREDRAFT_111085, TRIREDRAFT_120765.
* Acetoacetyl-CoA => Acetyl-CoA. 2 Acetyl-CoA <=> CoA + Acetoacetyl-CoA (R00238, EC 2.3.1.9). Catalysed by acetyl-CoA C-acetyltransferase: TRIREDRAFT_120079, TRIREDRAFT_79439.
* [Dihydrolipoyllysine-residue succinyltransferase] S-glutaryldihydrolipoyllysine => Glutaryl-CoA. Glutaryl-CoA + Enzyme N6-(dihydrolipoyl)lysine <=> CoA + [Dihydrolipoyllysine-residue succinyltransferase] S-glutaryldihydrolipoyllysine (R02571, EC 2.3.1.61). Catalysed by 2-oxoglutarate dehydrogenase E2 component (dihydrolipoamide succinyltransferase): TRIREDRAFT_3653.
* Enzyme N6-(dihydrolipoyl)lysine => Enzyme N6-(lipoyl)lysine. Enzyme N6-(dihydrolipoyl)lysine + NAD+ <=> Enzyme N6-(lipoyl)lysine + NADH + H+ (R07618, EC 1.8.1.4). Catalysed by dihydrolipoyl dehydrogenase: TRIREDRAFT_77373.
* L-Lysine => N6-(L-1,3-Dicarboxypropyl)-L-lysine. N6-(L-1,3-Dicarboxypropyl)-L-lysine + NAD+ + H2O <=> L-Lysine + 2-Oxoglutarate + NADH + H+ (R00715, EC 1.5.1.7). Catalysed by saccharopine dehydrogenase (NAD+, L-lysine forming): TRIREDRAFT_119788.
* N6-(L-1,3-Dicarboxypropyl)-L-lysine <=> L-2-Aminoadipate 6-semialdehyde. N6-(L-1,3-Dicarboxypropyl)-L-lysine + NADP+ + H2O <=> L-Glutamate + L-2-Aminoadipate 6-semialdehyde + NADPH + H+ (R02315, EC 1.5.1.10). Catalysed by saccharopine dehydrogenase (NADP+, L-glutamate forming): TRIREDRAFT_123631.
* L-Pipecolate => (S)-2,3,4,5-Tetrahydropyridine-2-carboxylate. L-Pipecolate + Oxygen <=> (S)-2,3,4,5-Tetrahydropyridine-2-carboxylate + Hydrogen peroxide (R02204, EC 1.5.3.7). Catalysed by sarcosine oxidase / L-pipecolate oxidase: TRIREDRAFT_111357, TRIREDRAFT_79694.
* Protein lysine => Protein N6-methyl-L-lysine. Protein lysine + S-Adenosyl-L-methionine <=> Protein N6-methyl-L-lysine + S-Adenosyl-L-homocysteine (R03875, EC 2.1.1.354, 2.1.1.355, 2.1.1.359, 2.1.1.360). Catalysed by [histone H3]-lysine4 N-trimethyltransferase ASH1L: TRIREDRAFT_59359; [histone H3]-lysine9 N-trimethyltransferase SUV39H: TRIREDRAFT_111216; [histone H3]-lysine4 N-trimethyltransferase SETD1: TRIREDRAFT_81925; [histone H3]-lysine79 N-trimethyltransferase: TRIREDRAFT_48225; [histone H3]-lysine36 N-trimethyltransferase: TRIREDRAFT_80732.
* Protein N6-methyl-L-lysine => Protein N6,N6-dimethyl-L-lysine. S-Adenosyl-L-methionine + Protein N6-methyl-L-lysine <=> S-Adenosyl-L-homocysteine + Protein N6,N6-dimethyl-L-lysine (R04866, EC 2.1.1.354, 2.1.1.355, 2.1.1.359, 2.1.1.360, 2.1.1.362). Catalysed by [histone H3]-lysine4 N-trimethyltransferase ASH1L: TRIREDRAFT_59359; [histone H3]-lysine9 N-trimethyltransferase SUV39H: TRIREDRAFT_111216; [histone H3]-lysine4 N-trimethyltransferase SETD1: TRIREDRAFT_81925; [histone H3]-lysine79 N-trimethyltransferase: TRIREDRAFT_48225; [histone H4]-N-methyl-L-lysine20 N-methyltransferase: TRIREDRAFT_51287; [histone H3]-lysine36 N-trimethyltransferase: TRIREDRAFT_80732.
* Protein N6,N6-dimethyl-L-lysine => Protein N6,N6,N6-trimethyl-L-lysine. S-Adenosyl-L-methionine + Protein N6,N6-dimethyl-L-lysine <=> S-Adenosyl-L-homocysteine + Protein N6,N6,N6-trimethyl-L-lysine (R04867, EC 2.1.1.354, 2.1.1.355, 2.1.1.359, 2.1.1.360). Catalysed by [histone H3]-lysine4 N-trimethyltransferase ASH1L: TRIREDRAFT_59359; [histone H3]-lysine9 N-trimethyltransferase SUV39H: TRIREDRAFT_111216; [histone H3]-lysine4 N-trimethyltransferase SETD1: TRIREDRAFT_81925; [histone H3]-lysine79 N-trimethyltransferase: TRIREDRAFT_48225; [histone H3]-lysine36 N-trimethyltransferase: TRIREDRAFT_80732.
* N6,N6,N6-Trimethyl-L-lysine => (3S)-3-Hydroxy-N6,N6,N6-trimethyl-L-lysine. N6,N6,N6-Trimethyl-L-lysine + 2-Oxoglutarate + Oxygen <=> (3S)-3-Hydroxy-N6,N6,N6-trimethyl-L-lysine + Succinate + CO2 (R03451, EC 1.14.11.8). Catalysed by trimethyllysine dioxygenase: TRIREDRAFT_60232.
* 4-Trimethylammoniobutanal => 4-Trimethylammoniobutanoate. 4-Trimethylammoniobutanal + NAD+ + H2O <=> 4-Trimethylammoniobutanoate + NADH + H+ (R03283, EC 1.2.1.3). Catalysed by aldehyde dehydrogenase (NAD+): TRIREDRAFT_123274, TRIREDRAFT_60418, TRIREDRAFT_61910, TRIREDRAFT_65142, TRIREDRAFT_78683.
* 4-Trimethylammoniobutanoate => Carnitine. 4-Trimethylammoniobutanoate + 2-Oxoglutarate + Oxygen <=> Carnitine + Succinate + CO2 (R02397, EC 1.14.11.1). Catalysed by gamma-butyrobetaine dioxygenase: TRIREDRAFT_59838.
